Lactobacillus crispatus strain DISK12 (Tjmoutinho/Lactobacillus): Xylene degradation
Organism: Lactobacillus crispatus
3 reactions and 1 gene.
The model file names no subsystems; reactions are grouped by the subsystem or pathway that their identifiers have in BiGG, VMH, KEGG or MetaCyc, so a group may be only a fragment of its pathway.

1. rxn03650, EC 1.1.1.90
   NAD + 2-Methylbenzyl alcohol <=> NADH + H+ + o-Tolualdehyde  (cytosol)
   Genes: 47770_._138_._peg_._2624

2. 4-Methylbenzyl alcohol:NAD+ oxidoreductase, EC 1.1.1.90
   NAD + 4-Tolylcarbinol <=> NADH + H+ + p-Tolualdehyde  (cytosol)
   Genes: 47770_._138_._peg_._2624

3. Benzyl alcohol dehydrogenase, EC 1.1.1.90
   NAD + 3-methylbenzylalcohol <=> NADH + H+ + m-Tolualdehyde  (cytosol)
   Genes: 47770_._138_._peg_._2624